Terpenoid backbone biosynthesis in Salmonella enterica subsp enterica serovar Enteritidis str LA5
Subsystem of AGORA2 Salmonella enterica subsp enterica serovar Enteritidis str LA5, a genome-scale metabolic model of Salmonella enterica subsp enterica serovar Enteritidis str LA5, version 2.01. It holds 19 reactions and 18 genes.

1. 1-deoxy-D-xylulose 5-phosphate synthase (DXPS), EC 4.1.3.37
   Glyceraldehyde 3-phosphate + H+ + Pyruvate -> CO2 + 1-deoxy-D-xylulose 5-phosphate  (cytosol)
   Genes: 1147754.3.3206.peg

2. 1-deoxy-D-xylulose reductoisomerase, reversible (DXPRIr), EC 1.1.1.267
   1-deoxy-D-xylulose 5-phosphate + H+ + NADPH <-> 2-C-methyl-D-erythritol 4-phosphate + NADP+  (cytosol)
   Genes: SELA5_RS18835 or WP_000811903.1

3. 2-C-methyl-D-erythritol 4-phosphate cytidylyltransferase (MEPCT), EC 2.7.7.60
   2-C-methyl-D-erythritol 4-phosphate + CTP + H+ -> 4-(cytidine 5-diphospho)-2-C-methyl-D-erythritol + Diphosphate  (cytosol)
   Genes: WP_000741653.1 or SELA5_RS04865

4. 4-(cytidine 5-diphospho)-2-C-methyl-D-erythritol kinase (CDPMEK), EC 2.7.1.148
   4-(cytidine 5-diphospho)-2-C-methyl-D-erythritol + ATP -> 2-phospho-4-(cytidine 5-diphospho)-2-C-methyl-D-erythritol + ADP + H+  (cytosol)
   Genes: SELA5_RS21210

5. 2-C-methyl-D-erythritol 2,4-cyclodiphosphate synthase (MECDPS), EC 4.6.1.12
   2-phospho-4-(cytidine 5-diphospho)-2-C-methyl-D-erythritol -> 2-C-methyl-D-erythritol 2,4-cyclodiphosphate + CMP  (cytosol)
   Genes: WP_001219253.1 or SELA5_RS04870

6. 2C-methyl-D-erythritol 2,4 cyclodiphosphate dehydratase (MECDPDH2), EC 1.17.7.1
   2-C-methyl-D-erythritol 2,4-cyclodiphosphate + NADH -> 1-hydroxy-2-methyl-2-(E)-butenyl 4-diphosphate + H2O + NAD+  (cytosol)
   Genes: SELA5_RS02255

7. 1-hydroxy-2-methyl-2-(E)-butenyl 4-diphosphate reductase (dmpp) (DMPPS), EC 1.17.1.2
   1-hydroxy-2-methyl-2-(E)-butenyl 4-diphosphate + H+ + NADH -> Dimethylallyl diphosphate + H2O + NAD+  (cytosol)
   Genes: WP_001166428.1 or SELA5_RS02170

8. Dimethylallyl-diphosphate:aspulvinone-E dimethylallyltransferase (DMADPMAT)
   Aspulvinone E + 2 Dimethylallyl diphosphate <-> Aspulvinone H + 2 Diphosphate  (cytosol)
   Genes: SELA5_RS12340

9. 4-hydroxy-3-methylbut-2-enyl diphosphate reductase (NADP), reversible (DMPPS2r), EC 1.17.1.2
   1-hydroxy-2-methyl-2-(E)-butenyl 4-diphosphate + H+ + NADPH <-> Dimethylallyl diphosphate + H2O + NADP+  (cytosol)
   Genes: SELA5_RS02170 or WP_001166428.1

10. dimethylallyl-diphosphate:leachianone-G 2-dimethylallyltransferase (LCNGDMAT)
   Dimethylallyl diphosphate + Leachianone G <-> Diphosphate + Sophoraflavanone G  (cytosol)
   Genes: SELA5_RS13005

11. dimethylallyl-diphosphate:naringenin 8-dimethylallyltransferase (NGNDMAT)
   Dimethylallyl diphosphate + Naringenin <-> Flavaprenin + Diphosphate  (cytosol)
   Genes: SELA5_RS11665 or WP_000139637.1

12. 1-hydroxy-2-methyl-2-(E)-butenyl 4-diphosphate reductase (ipdp) (IPDPS), EC 1.17.1.2
   1-hydroxy-2-methyl-2-(E)-butenyl 4-diphosphate + H+ + NADH -> H2O + Isopentenyl diphosphate + NAD+  (cytosol)
   Genes: SELA5_RS02170 or WP_001166428.1

13. geranylgeranyltranstransferase (GGTT), EC 2.5.1.81
   2-trans,6-trans,10-trans-geranylgeranyl diphosphate(3-) + Isopentenyl diphosphate -> all-trans-Pentaprenyl diphosphate + Diphosphate  (cytosol)
   Genes: WP_001047354.1 or SELA5_RS06535

14. trans-pentaprenyltranstransferase (PPTT), EC 2.5.1.90
   Isopentenyl diphosphate + all-trans-Pentaprenyl diphosphate -> all-trans-Hexaprenyl diphosphate + Diphosphate  (cytosol)
   Genes: WP_001047354.1 or SELA5_RS06535

15. trans-hexaprenyltranstransferase (HEXTT), EC 2.5.1.30
   all-trans-Hexaprenyl diphosphate + Isopentenyl diphosphate -> all-trans-Heptaprenyl diphosphate + Diphosphate  (cytosol)
   Genes: WP_001047354.1 or SELA5_RS06535

16. all-trans-Heptaprenyltransferase (HETT), EC 2.5.1.90
   all-trans-Heptaprenyl diphosphate + Isopentenyl diphosphate -> all-trans-Octaprenyl diphosphate + Diphosphate  (cytosol)
   Genes: WP_001047354.1 or SELA5_RS06535

17. isopentenyl-diphosphateNAD(P)+ oxidoreductase (IPDPS2), EC 1.17.1.2
   1-hydroxy-2-methyl-2-(E)-butenyl 4-diphosphate + H+ + NADPH -> H2O + Isopentenyl diphosphate + NADP+  (cytosol)
   Genes: WP_001166428.1 or SELA5_RS02170

18. S-prenyl-L-cysteine:oxygen oxidoreductase (PCYSOR)
   H2O + O2 + Prenyl-L-cysteine -> L-cysteine + Hydrogen peroxide + Prenal  (cytosol)
   Genes: WP_000051467.1

19. solanesyl-diphosphate:4-hydroxybenzoate nonaprenyltransferase (SDPNPT)
   4-hydroxybenzoate + all-trans-Nonaprenyl diphosphate; solanesyl diphosphate <-> Nonaprenyl-4-hydroxybenzoate + Diphosphate  (cytosol)
   Genes: SELA5_RS12340